147206.0 (lanl/friendlyNets): Folate biosynthesis
Organism: Collinsella stercoris
11 reactions and 7 genes.
The model file names no subsystems; reactions are grouped by the subsystem or pathway that their identifiers have in BiGG, VMH, KEGG or MetaCyc, so a group may be only a fragment of its pathway.

reaction | equation | compartment | EC | gene rule | PMID
rxn00302_c0: GTP 8,9-hydrolase | H2O + GTP → Formamidopyrimidine nucleoside triphosphate | cytosol | 3.5.4.16 | folE | -
rxn03419_c0: formamidopyrimidine nucleoside triphosphate amidohydrolase | Formamidopyrimidine nucleoside triphosphate + H2O ⇌ Formate + 2,5-Diaminopyrimidine nucleoside triphosphate + H+ | cytosol | 3.5.4.16 | folE | -
rxn03421_c0: 2,5-Diaminopyrimidine nucleoside triphosphate mutase | 2,5-Diaminopyrimidine nucleoside triphosphate ⇌ 2,5-Diamino-6-(5'-triphosphoryl-3',4'-trihydroxy-2'-oxopentyl)- amino-4-oxopyrimidine | cytosol | 3.5.4.16 | NQ498_RS07065 or folE | -
rxn03174_c0: 2-Amino-4-hydroxy-6-(erythro-1,2,3-trihydroxypropyl) dihydropteridine triphosphate hydrolase | 2,5-Diamino-6-(5'-triphosphoryl-3',4'-trihydroxy-2'-oxopentyl)- amino-4-oxopyrimidine → 7,8-Dihydroneopterin 3'-triphosphate + H2O | cytosol | 3.5.4.16 | folE | -
rxn03167_c0: 2-Amino-4-hydroxy-6-(erythro-1,2,3-trihydroxypropyl) dihydropteridine triphosphate phosphohydrolase (alkaline optimum) | 3 H2O + 7,8-Dihydroneopterin 3'-triphosphate → 3 Phosphate + 3 H+ + Dihydroneopterin | cytosol | 3.1.3.1 | NQ498_RS00415 or NQ498_RS02500 | -
rxn02504_c0: 2-amino-4-hydroxy-6-(D-erythro-1,2,3-trihydroxypropyl)-7,8-dihydropteridine glycolaldehyde-lyase | Dihydroneopterin ⇌ Glycolaldehyde + 6-hydroxymethyl dihydropterin | cytosol | 4.1.2.25 | folB | -
rxn02503_c0: ATP:2-amino-4-hydroxy-6-hydroxymethyl-7,8-dihydropteridine 6'-pyrophosphotransferase | ATP + 6-hydroxymethyl dihydropterin → AMP + H+ + 2-Amino-4-hydroxy-6-hydroxymethyl-7-8-dihydropteridinediphosphate | cytosol | 2.7.6.3 | folP | -
rxn02201_c0: 2-amino-4-hydroxy-6-hydroxymethyl-7,8-dihydropteridine-diphosphate:4-aminobenzoate 2-amino-4-hydroxydihydropteridine-6-methenyltransferase | ABEE + 2-Amino-4-hydroxy-6-hydroxymethyl-7-8-dihydropteridinediphosphate → PPi + H+ + Dihydropteroate | cytosol | 2.5.1.15 | folP or folP | -
rxn02200_c0: 2-amino-4-hydroxy-6-hydroxymethyl-7,8-dihydropteridine:4-aminobenzoate 2-amino-4-hydroxydihydropteridine-6-methenyltransferase | ABEE + 6-hydroxymethyl dihydropterin ⇌ H2O + Dihydropteroate | cytosol | 2.5.1.15 | folP or folP | -
rxn01603_c0: 7,8-dihydropteroate:L-glutamate ligase (ADP-forming) | ATP + L-Glutamate + Dihydropteroate → ADP + Phosphate + H+ + Dihydrofolate | cytosol | 6.3.2.12, 6.3.2.17 | NQ498_RS09980 and NQ498_RS09980 | -
rxn00689_c0: Tetrahydrofolate:L-glutamate gamma-ligase (ADP-forming) | ATP + L-Glutamate + Tetrahydrofolate → THF-L-glutamate + ADP + Phosphate + H+ | cytosol | 6.3.2.17 | NQ498_RS09980 | -

Genes: folP, folB, folE, NQ498_RS07065, NQ498_RS00415, NQ498_RS02500, NQ498_RS09980